acyl-[acyl-carrier protein] thioesterase pathway in Nostoc punctiforme
Subsystem of Nostoc-punctiforme (paromita98/RECONSTRUCTION-OF-GENOME-SCALE-METABOLIC-MODEL), a genome-scale metabolic model of Nostoc punctiforme. It holds 6 reactions and 2 genes.

1. Dodecanoyl-[acyl-carrier-protein] hydrolase (rxn06556_c0), EC 3.1.2.21
   H2O + Dodecanoyl-ACP → H+ + ACP + ddca  (cytosol)
   Genes: NC_010628_1_1769438_1766838 or NC_010628_1_612403_610106

2. fatty-acyl-ACP hydrolase (rxn08433_c0), EC 3.1.2.14
   H2O + Decanoyl-ACP → H+ + ACP + Decanoate  (cytosol)

3. fatty-acyl-ACP hydrolase (rxn08434_c0), EC 3.1.2.14
   H2O + Myristoyl-ACP → H+ + ACP + Myristic acid  (cytosol)

4. fatty-acyl-ACP hydrolase (rxn08438_c0), EC 3.1.2.14
   H2O + Octanoyl-ACP → H+ + ACP + octanoate  (cytosol)

5. fatty-acyl-ACP hydrolase (rxn09456_c0), EC 3.1.2.14
   H2O + Octadecanoyl-ACP → H+ + ACP + ocdca  (cytosol)

6. RXN-9548 (rxn34724_c0), EC 3.1.2.14
   H2O + Stearoyl-[acyl-carrier protein] → H+ + ACP + ocdca  (cytosol)

Genes: NC_010628_1_1769438_1766838, NC_010628_1_612403_610106